A KEGG organism pathway
Organism: Azospirillum sp. TSH58 (Prokaryotes > Bacteria > Alphaproteobacteria > Azospirillum)
Genes are placed on KEGG's reference pathway by orthology. The organism may not use every step.
Only part of this genome's gene assignments is listed here. (part 8 of 9)

[Further reactions]
* Hydroxyproline <=> L-1-Pyrroline-3-hydroxy-5-carboxylate. Hydroxyproline + NADP+ <=> L-1-Pyrroline-3-hydroxy-5-carboxylate + NADPH + H+ (R03293, EC 1.5.1.2). Catalysed by pyrroline-5-carboxylate reductase: TSH58p_01990, TSH58p_06830.
* L-Proline <=> D-Proline (R01255, EC 5.1.1.4). Catalysed by proline racemase: TSH58p_31780.
* alpha-D-Ribose 1-phosphate <=> D-Ribose 5-phosphate (R01057, EC 5.4.2.2). Catalysed by phosphoglucomutase: TSH58p_12375.
* UMP <=> UTP. UTP + H2O <=> UMP + Diphosphate (R00662, EC 3.6.1.9, 3.6.1.-). Catalysed by nucleoside triphosphate diphosphatase: TSH58p_21570; nucleoside triphosphate pyrophosphatase: maf.
* UMP <=> Uridine. UMP + H2O <=> Uridine + Orthophosphate (R00963, EC 3.1.3.5). Catalysed by 5'/3'-nucleotidase: TSH58p_22445; 5'-nucleotidase / UDP-sugar diphosphatase: TSH58p_04165, TSH58p_26130.
* UMP <=> Uracil. UMP + Diphosphate <=> Uracil + 5-Phospho-alpha-D-ribose 1-diphosphate (R00966, EC 2.4.2.9). Catalysed by uracil phosphoribosyltransferase: TSH58p_12795, TSH58p_20580.
* Thiamin diphosphate <=> Thiamin triphosphate. Thiamin diphosphate + ADP <=> Thiamin triphosphate + AMP (R11319, EC 2.7.4.3). Catalysed by adenylate kinase: TSH58p_15270.
* Inositol 1-phosphate <=> myo-Inositol. Inositol 1-phosphate + H2O <=> myo-Inositol + Orthophosphate (R01185, EC 3.1.3.25). Catalysed by myo-inositol-1(or 4)-monophosphatase: TSH58p_16185.
* Menaquinone <=> Menaquinol. Menaquinone + H+ + NADH <=> Menaquinol + NAD+ (R02964, EC 1.6.5.2). Catalysed by NAD(P)H dehydrogenase (quinone): TSH58p_27340, TSH58p_31305; NAD(P)H dehydrogenase (quinone): wrbA (TSH58p_29535); NAD(P)H dehydrogenase (quinone): TSH58p_18890.
* 3,4-Dihydroxybenzoate <=> 4-Carboxy-2-hydroxymuconate semialdehyde. 3,4-Dihydroxybenzoate + Oxygen <=> 4-Carboxy-2-hydroxymuconate semialdehyde (R01632, EC 1.13.11.8). Catalysed by protocatechuate 4,5-dioxygenase, alpha chain: TSH58p_32565; protocatechuate 4,5-dioxygenase, beta chain: TSH58p_32570.
* 2-Polyprenyl-6-methoxyphenol <=> 2-Polyprenyl-6-methoxy-1,4-benzoquinone. 2-Polyprenyl-6-methoxyphenol + Oxygen <=> 2-Polyprenyl-6-methoxy-1,4-benzoquinone + H2O (R08773, EC 1.14.13.-). Catalysed by 2-octaprenyl-6-methoxyphenol hydroxylase: TSH58p_10405.
* 2-Polyprenyl-6-methoxy-1,4-benzoquinone <=> 2-Polyprenyl-3-methyl-6-methoxy-1,4-benzoquinone. 2-Polyprenyl-6-methoxy-1,4-benzoquinone + S-Adenosyl-L-methionine <=> 2-Polyprenyl-3-methyl-6-methoxy-1,4-benzoquinone + S-Adenosyl-L-homocysteine (R08774). Catalysed by demethylmenaquinone methyltransferase / 2-methoxy-6-polyprenyl-1,4-benzoquinol methylase: ubiE.
* 2-Polyprenyl-3-methyl-6-methoxy-1,4-benzoquinone <=> 2-Polyprenyl-3-methyl-5-hydroxy-6-methoxy-1,4-benzoquinone. 2-Polyprenyl-3-methyl-6-methoxy-1,4-benzoquinone + Reduced acceptor + Oxygen <=> 2-Polyprenyl-3-methyl-5-hydroxy-6-methoxy-1,4-benzoquinone + Acceptor + H2O (R08775, EC 1.14.13.-). Catalysed by 3-demethoxyubiquinol 3-hydroxylase: TSH58p_12990, TSH58p_13950.
* Links Ubiquinol and Ubiquinone. 2 Ubiquinol + Oxygen + 4 H+ <=> 2 Ubiquinone + 2 H2O + 4 H+ (R11325, EC 7.1.1.7). Catalysed by cytochrome bd ubiquinol oxidase subunit I: TSH58p_29130; cytochrome bd ubiquinol oxidase subunit II: cydB (TSH58p_29135).
* Links Ubiquinol and Ubiquinone. 2 Ubiquinol + Oxygen + 8 H+ <=> 2 Ubiquinone + 2 H2O + 8 H+ (R11335, EC 7.1.1.3). Catalysed by cytochrome o ubiquinol oxidase subunit II: cyoA (TSH58p_02575); cytochrome o ubiquinol oxidase subunit I: cyoB (TSH58p_02580).
* meso-2,6-Diaminoheptanedioate <=> UDP-N-acetylmuramoyl-L-alanyl-gamma-D-glutamyl-meso-2,6-diaminopimelate. ATP + UDP-N-acetylmuramoyl-L-alanyl-D-glutamate + meso-2,6-Diaminoheptanedioate <=> ADP + Orthophosphate + UDP-N-acetylmuramoyl-L-alanyl-gamma-D-glutamyl-meso-2,6-diaminopimelate (R02788, EC 6.3.2.13). Catalysed by UDP-N-acetylmuramoyl-L-alanyl-D-glutamate--2,6-diaminopimelate ligase: TSH58p_14350.
* UDP-N-acetylmuramoyl-L-alanyl-gamma-D-glutamyl-meso-2,6-diaminopimelate <=> UDP-N-acetylmuramoyl-L-alanyl-D-glutamyl-6-carboxy-L-lysyl-D-alanyl-D-alanine. ATP + UDP-N-acetylmuramoyl-L-alanyl-gamma-D-glutamyl-meso-2,6-diaminopimelate + D-Alanyl-D-alanine <=> ADP + Orthophosphate + UDP-N-acetylmuramoyl-L-alanyl-D-glutamyl-6-carboxy-L-lysyl-D-alanyl-D-alanine (R04617, EC 6.3.2.10). Catalysed by UDP-N-acetylmuramoyl-tripeptide--D-alanyl-D-alanine ligase: TSH58p_14345.
* UDP-N-acetylmuramoyl-L-alanyl-D-glutamyl-6-carboxy-L-lysyl-D-alanyl-D-alanine <=> Undecaprenyl-diphospho-N-acetylmuramoyl-L-alanyl-D-glutamyl-meso-2,6-diaminopimeloyl-D-alanyl-D-alanine. UDP-N-acetylmuramoyl-L-alanyl-D-glutamyl-6-carboxy-L-lysyl-D-alanyl-D-alanine + di-trans,poly-cis-Undecaprenyl phosphate <=> UMP + Undecaprenyl-diphospho-N-acetylmuramoyl-L-alanyl-D-glutamyl-meso-2,6-diaminopimeloyl-D-alanyl-D-alanine (R05630, EC 2.7.8.13). Catalysed by phospho-N-acetylmuramoyl-pentapeptide-transferase: TSH58p_14340.
* Undecaprenyl-diphospho-N-acetylmuramoyl-L-alanyl-D-glutamyl-meso-2,6-diaminopimeloyl-D-alanyl-D-alanine <=> Undecaprenyl-diphospho-N-acetylmuramoyl-(N-acetylglucosamine)-L-alanyl-D-glutamyl-meso-2,6-diaminopimeloyl-D-alanyl-D-alanine. Undecaprenyl-diphospho-N-acetylmuramoyl-L-alanyl-D-glutamyl-meso-2,6-diaminopimeloyl-D-alanyl-D-alanine + UDP-N-acetyl-alpha-D-glucosamine <=> Undecaprenyl-diphospho-N-acetylmuramoyl-(N-acetylglucosamine)-L-alanyl-D-glutamyl-meso-2,6-diaminopimeloyl-D-alanyl-D-alanine + UDP (R05032, EC 2.4.1.227). Catalysed by UDP-N-acetylglucosamine--N-acetylmuramyl-(pentapeptide) pyrophosphoryl-undecaprenol N-acetylglucosamine transferase: murG (TSH58p_14325).
* UDP-glucose <=> D-Glucose 1-phosphate. UDP-glucose + H2O <=> UMP + D-Glucose 1-phosphate (R00287, EC 3.6.1.9). Catalysed by nucleoside triphosphate diphosphatase: TSH58p_21570.
* Sucrose <=> D-Glucose + D-Fructose. Sucrose + H2O <=> D-Fructose + D-Glucose (R00801, EC 3.2.1.20). Catalysed by alpha-glucosidase: TSH58p_03290, TSH58p_21685, TSH58p_32305.
* UDP-glucose <=> alpha,alpha'-Trehalose 6-phosphate. UDP-glucose + alpha-D-Glucose 6-phosphate <=> UDP + alpha,alpha'-Trehalose 6-phosphate (R02737, EC 2.4.1.15). Catalysed by trehalose 6-phosphate synthase: otsA (TSH58p_07815).
* alpha,alpha'-Trehalose 6-phosphate <=> alpha,alpha-Trehalose. alpha,alpha'-Trehalose 6-phosphate + H2O <=> alpha,alpha-Trehalose + Orthophosphate (R02778, EC 3.1.3.12). Catalysed by trehalose 6-phosphate phosphatase: otsB (TSH58p_14990).
* Cellobiose <=> D-Glucose. Cellobiose + H2O <=> 2 D-Glucose (R00306, EC 3.2.1.21). Catalysed by beta-glucosidase: TSH58p_00525, TSH58p_00530, TSH58p_00565, TSH58p_24240.
* Cellulose <=> Cellodextrin. Cellulose + H2O <=> Cellulose + Cellodextrin (R11307, EC 3.2.1.4). Catalysed by endoglucanase: TSH58p_16070, TSH58p_20605, TSH58p_24850.
* Cellodextrin <=> Cellobiose. Cellodextrin + (n-2) H2O <=> (n-2) D-Glucose + Cellobiose (R02887, EC 3.2.1.21). Catalysed by beta-glucosidase: TSH58p_00525, TSH58p_00530, TSH58p_00565, TSH58p_24240.
* Cellodextrin <=> Cellobiose (R11308, EC 3.2.1.4). Catalysed by endoglucanase: TSH58p_16070, TSH58p_20605, TSH58p_24850.
* beta-D-Glucoside <=> D-Glucose. beta-D-Glucoside + H2O <=> D-Glucose + ROH (R03527, EC 3.2.1.21). Catalysed by beta-glucosidase: TSH58p_00525, TSH58p_00530, TSH58p_00565, TSH58p_24240.
* D-Glucuronolactone <=> D-Glucarate. D-Glucuronolactone + NAD+ + 2 H2O <=> D-Glucarate + NADH + H+ (R02957, EC 1.2.1.3). Catalysed by aldehyde dehydrogenase (NAD+): TSH58p_21130, TSH58p_31020.
* 2-Dehydro-3-deoxy-L-arabinonate <=> 2,5-Dioxopentanoate. 2-Dehydro-3-deoxy-L-arabinonate <=> 2,5-Dioxopentanoate + H2O (R02278, EC 4.2.1.43). Catalysed by 2-keto-3-deoxy-L-arabinonate dehydratase: TSH58p_21360.
* O-Succinyl-L-homoserine <=> L-Homocysteine. O-Succinyl-L-homoserine + Hydrogen sulfide <=> L-Homocysteine + Succinate (R01288, EC 2.5.1.-). Catalysed by O-succinylhomoserine sulfhydrylase: metZ (TSH58p_10680).
* Indolepyruvate <=> Indole-3-acetaldehyde. Indolepyruvate <=> Indole-3-acetaldehyde + CO2 (R01974, EC 4.1.1.74). Catalysed by indolepyruvate decarboxylase: ipdC (TSH58p_08865).
* Indole-3-acetaldehyde <=> Indole-3-acetate. Indole-3-acetaldehyde + NAD+ + H2O <=> Indole-3-acetate + NADH + H+ (R02678, EC 1.2.1.3). Catalysed by aldehyde dehydrogenase (NAD+): TSH58p_21130, TSH58p_31020.
* (Indol-3-yl)acetamide <=> Indole-3-acetate. (Indol-3-yl)acetamide + H2O <=> Indole-3-acetate + Ammonia (R03096, EC 3.5.1.4). Catalysed by amidase: TSH58p_03000, TSH58p_19415, amiE, TSH58p_30740.
* 3-Indoleacetonitrile <=> Indole-3-acetate. 3-Indoleacetonitrile + 2 H2O <=> Indole-3-acetate + Ammonia (R03093, EC 3.5.5.1). Catalysed by nitrilase: TSH58p_31640.
* 3-Oxoadipate <=> 2-Maleylacetate. 3-Oxoadipate + NAD+ <=> 2-Maleylacetate + NADH + H+ (R02988, EC 1.3.1.32). Catalysed by maleylacetate reductase: TSH58p_01375.
* 3-Oxoadipate <=> 2-Maleylacetate. 3-Oxoadipate + NADP+ <=> 2-Maleylacetate + NADPH + H+ (R02989, EC 1.3.1.32). Catalysed by maleylacetate reductase: TSH58p_01375.
* Formylanthranilate <=> Anthranilate. Formylanthranilate + H2O <=> Formate + Anthranilate (R00988, EC 3.5.1.9). Catalysed by arylformamidase: TSH58p_13765, TSH58p_26820.
* 3-Hydroxyanthranilate <=> Cinnavalininate. 2 3-Hydroxyanthranilate + 4 Oxygen <=> Cinnavalininate + 2 Superoxide + 2 Hydrogen peroxide + 2 H+ (R02670, EC 1.11.1.6). Catalysed by catalase: TSH58p_10305, TSH58p_18900.
* Nicotinate D-ribonucleotide <=> Nicotinate. Nicotinate D-ribonucleotide + Diphosphate + ADP + Orthophosphate <=> Nicotinate + 5-Phospho-alpha-D-ribose 1-diphosphate + ATP + H2O + H+ (R01724, EC 6.3.4.21). Catalysed by nicotinate phosphoribosyltransferase: TSH58p_16985, TSH58p_31280.
* Nicotinate D-ribonucleotide <=> Deamino-NAD+. Deamino-NAD+ + H2O <=> AMP + Nicotinate D-ribonucleotide (R03004, EC 3.6.1.22, 3.6.1.9). Catalysed by NAD+ diphosphatase: TSH58p_13500; nucleoside triphosphate diphosphatase: TSH58p_21570.
* Nicotinate D-ribonucleotide <=> Nicotinate D-ribonucleoside. Nicotinate D-ribonucleotide + H2O <=> Nicotinate D-ribonucleoside + Orthophosphate (R03346, EC 3.1.3.5). Catalysed by 5'/3'-nucleotidase: TSH58p_22445; 5'-nucleotidase / UDP-sugar diphosphatase: TSH58p_04165, TSH58p_26130.
* Nicotinate D-ribonucleoside <=> Nicotinate. Nicotinate D-ribonucleoside + Orthophosphate <=> Nicotinate + alpha-D-Ribose 1-phosphate + H+ (R02295, EC 2.4.2.1). Catalysed by purine-nucleoside phosphorylase: TSH58p_06435.
* NAD+ <=> NADP+. ATP + NAD+ <=> ADP + NADP+ (R00104, EC 2.7.1.23). Catalysed by NAD+ kinase: TSH58p_14095.
* NAD+ <=> Nicotinamide. NAD+ + Histone N6-acetyl-L-lysine + H2O <=> Nicotinamide + Histone-L-lysine + O-Acetyl-ADP-ribose + H+ (R10633, EC 2.3.1.286). Catalysed by NAD-dependent protein deacetylase/lipoamidase: TSH58p_12190.
* NAD+ <=> Nicotinamide. NAD+ + Protein N6-acetyl-L-lysine + H2O <=> Nicotinamide + Protein lysine + O-Acetyl-ADP-ribose + H+ (R10634, EC 2.3.1.286). Catalysed by NAD-dependent protein deacetylase/lipoamidase: TSH58p_12190.
* NAD+ <=> NADP+. NADPH + NAD+ + H+ <=> NADP+ + NADH + H+ (R13176, EC 7.1.1.1). Catalysed by proton-translocating NAD(P)+ transhydrogenase subunit alpha: TSH58p_05185, TSH58p_05190, TSH58p_06655, TSH58p_06660; proton-translocating NAD(P)+ transhydrogenase subunit beta: TSH58p_05180, TSH58p_06650.
* dGDP <=> dGTP. dGTP + Pyruvate <=> dGDP + Phosphoenolpyruvate (R01858, EC 2.7.1.40). Catalysed by pyruvate kinase: pyk.
* dGDP <=> dGMP. ATP + dGMP <=> ADP + dGDP (R02090, EC 2.7.4.8). Catalysed by guanylate kinase: TSH58p_28310.
* dCDP <=> dCMP. ATP + dCMP <=> ADP + dCDP (R01665, EC 2.7.4.25). Catalysed by CMP/dCMP kinase: TSH58p_12740.
* 4-Methyl-2-oxopentanoate <=> L-Leucine. L-Leucine + H2O + NAD+ <=> 4-Methyl-2-oxopentanoate + Ammonia + NADH + H+ (R01088, EC 1.4.1.9). Catalysed by leucine dehydrogenase: TSH58p_20295.
* L-Alanine <=> Pyruvate. L-Alanine + NAD+ + H2O <=> Pyruvate + Ammonia + NADH + H+ (R00396, EC 1.4.1.1). Catalysed by alanine dehydrogenase: ald (TSH58p_04155).
* L-Alanine <=> L-Aspartate. L-Aspartate <=> L-Alanine + CO2 (R00397, EC 4.1.1.12). Catalysed by aspartate 4-decarboxylase: TSH58p_19950.
* L-Alanine <=> D-Alanine (R00401, EC 5.1.1.1). Catalysed by alanine racemase: alr (TSH58p_02470), alr (TSH58p_04015).
* Formylmethanofuran <=> Formate. Formylmethanofuran + H2O <=> Formate + Methanofuran (R08060, EC 1.2.7.12). Catalysed by formylmethanofuran dehydrogenase subunit A: TSH58p_01175; formylmethanofuran dehydrogenase subunit B: TSH58p_01180; formylmethanofuran dehydrogenase subunit C: TSH58p_01165.
* Formate <=> CO2. Formate + NAD+ <=> H+ + CO2 + NADH (R00519, EC 1.17.1.9). Catalysed by formate dehydrogenase major subunit: TSH58p_07975, TSH58p_20515, TSH58p_22045, TSH58p_25735, fdnG (TSH58p_26400); formate dehydrogenase iron-sulfur subunit: fdxH (TSH58p_26405); formate dehydrogenase subunit delta: TSH58p_22055; formate dehydrogenase beta subunit: TSH58p_20510.
* Formyl-CoA <=> Oxalyl-CoA. Oxalyl-CoA <=> Formyl-CoA + CO2 (R01908, EC 4.1.1.8). Catalysed by oxalyl-CoA decarboxylase: TSH58p_05165, TSH58p_20505.
* Formyl-CoA + Oxalate <=> Oxalyl-CoA + Formate. Formyl-CoA + Oxalate <=> Formate + Oxalyl-CoA (R07290, EC 2.8.3.16). Catalysed by formyl-CoA transferase: frc (TSH58p_05160), frc (TSH58p_20540).
* L-Citrulline <=> L-Arginine. L-Arginine + H2O <=> L-Citrulline + Ammonia (R00552, EC 3.5.3.6). Catalysed by arginine deiminase: TSH58p_31985.
* 4-Guanidinobutanamide <=> 4-Guanidinobutanoate. 4-Guanidinobutanamide + H2O <=> 4-Guanidinobutanoate + Ammonia (R03180, EC 3.5.1.4). Catalysed by amidase: TSH58p_03000, TSH58p_19415, amiE, TSH58p_30740.
* D-Arginine <=> 5-Guanidino-2-oxopentanoate. D-Arginine + 2-Oxo acid <=> 5-Guanidino-2-oxopentanoate + D-Amino acid (R02924, EC 2.6.1.21). Catalysed by D-alanine transaminase: TSH58p_21525.
* L-Arginine <=> 5-Guanidino-2-oxopentanoate. L-Arginine + Pyruvate <=> 5-Guanidino-2-oxopentanoate + L-Alanine (R08197, EC 2.6.1.84). Catalysed by arginine:pyruvate transaminase: TSH58p_01790.
* Indole <=> L-Tryptophan. L-Serine + Indole <=> L-Tryptophan + H2O (R00674, EC 4.2.1.20). Catalysed by tryptophan synthase alpha chain: TSH58p_12295; tryptophan synthase beta chain: trpB.
* Pyridoxal phosphate <=> Pyridoxamine phosphate. Pyridoxamine phosphate + H2O + Oxygen <=> Pyridoxal phosphate + Ammonia + Hydrogen peroxide (R00277, EC 1.4.3.5). Catalysed by pyridoxamine 5'-phosphate oxidase: pdxH.
* Pyridoxamine phosphate <=> Pyridoxamine. ATP + Pyridoxamine <=> ADP + Pyridoxamine phosphate (R02493, EC 2.7.1.35). Catalysed by pyridoxine kinase: TSH58p_09475.
* D-Gluconic acid <=> 6-Phospho-D-gluconate. ATP + D-Gluconic acid <=> ADP + 6-Phospho-D-gluconate (R01737, EC 2.7.1.12). Catalysed by gluconokinase: TSH58p_28665.
* 2-Dehydro-3-deoxy-D-gluconate <=> (4S)-4,6-Dihydroxy-2,5-dioxohexanoate. 2-Dehydro-3-deoxy-D-gluconate + NAD+ <=> (4S)-4,6-Dihydroxy-2,5-dioxohexanoate + NADH + H+ (R01542, EC 1.1.1.127). Catalysed by 2-dehydro-3-deoxy-D-gluconate 5-dehydrogenase: kduD (TSH58p_18535), kduD (TSH58p_20320), kduD (TSH58p_21415).
* O-Phospho-L-serine <=> L-Cysteine. O-Phospho-L-serine + Hydrogen sulfide <=> L-Cysteine + Orthophosphate (R07274, EC 2.5.1.47). Catalysed by cysteine synthase: TSH58p_04355, cysK, TSH58p_19650.
* Thymine <=> Thymidine. Thymidine + Orthophosphate <=> Thymine + 2-Deoxy-D-ribose 1-phosphate (R01570, EC 2.4.2.4). Catalysed by thymidine phosphorylase: deoA (TSH58p_06425).
* dTTP <=> dTMP. dTTP + H2O <=> dTMP + Diphosphate (R11323, EC 3.6.1.9, 3.6.1.-). Catalysed by nucleoside triphosphate diphosphatase: TSH58p_21570; nucleoside triphosphate pyrophosphatase: maf.
* Thymidine <=> dTMP. dTMP + H2O <=> Thymidine + Orthophosphate (R01569, EC 3.1.3.5, 3.1.3.89). Catalysed by 5'/3'-nucleotidase: TSH58p_22445; 5'-nucleotidase: TSH58p_24375; 5'-nucleotidase / UDP-sugar diphosphatase: TSH58p_04165, TSH58p_26130.
* 7,8-Diaminononanoate <=> 8-Amino-7-(carboxyamino)nonanoate. 7,8-Diaminononanoate + CO2 <=> 8-Amino-7-(carboxyamino)nonanoate (R12933, EC 6.3.3.3). Catalysed by dethiobiotin synthetase: bioD.
* 3-Hydroxypimeloyl-CoA <=> 3-Oxopimeloyl-CoA. 3-Hydroxypimeloyl-CoA + NAD+ <=> 3-Oxopimeloyl-CoA + NADH + H+ (R05305, EC 1.1.1.35). Catalysed by 3-hydroxyacyl-CoA dehydrogenase: TSH58p_27905.
* 3-Oxopimeloyl-CoA <=> Glutaryl-CoA. 3-Oxopimeloyl-CoA + CoA <=> Glutaryl-CoA + Acetyl-CoA (R05586, EC 2.3.1.16). Catalysed by acetyl-CoA acyltransferase: TSH58p_27900.
* Biotin <=> Biotinyl-5'-AMP. ATP + Biotin <=> Diphosphate + Biotinyl-5'-AMP (R01074, EC 6.3.4.15). Catalysed by BirA family transcriptional regulator, biotin operon repressor / biotin---[acetyl-CoA-carboxylase] ligase: TSH58p_05845.
* Biotinyl-5'-AMP <=> Holo-[carboxylase]. Biotinyl-5'-AMP + Apo-[carboxylase] <=> AMP + Holo-[carboxylase] (R05145, EC 6.3.4.15). Catalysed by BirA family transcriptional regulator, biotin operon repressor / biotin---[acetyl-CoA-carboxylase] ligase: TSH58p_05845.
* (S)-Allantoin <=> (R)(-)-Allantoin (R03925, EC 5.1.99.3). Catalysed by allantoin racemase: TSH58p_28575.
* Allantoate <=> (S)-Ureidoglycine. Allantoate + H2O <=> (S)-Ureidoglycine + Ammonia + CO2 (R02423, EC 3.5.3.9). Catalysed by allantoate deiminase: TSH58p_25665.
* Urea <=> HCO3-. Urea + 2 H2O <=> HCO3- + 2 Ammonia (R13420, EC 3.5.1.5). Catalysed by urease subunit alpha: ureC (TSH58p_04995); urease subunit beta: TSH58p_05000; urease subunit gamma: TSH58p_05005.
* HCO3- <=> CO2. HCO3- + H+ <=> CO2 + H2O (R10092, EC 4.2.1.1). Catalysed by carbonic anhydrase: TSH58p_06880.
* ADP-glucose <=> alpha-Maltose 1-phosphate. ADP-glucose + D-Glucose 1-phosphate <=> ADP + alpha-Maltose 1-phosphate (R11530, EC 2.4.1.342). Catalysed by alpha-maltose-1-phosphate synthase: TSH58p_02850, TSH58p_18360.
* alpha-Maltose 1-phosphate <=> Amylose. alpha-Maltose 1-phosphate + Amylose(n) <=> Orthophosphate + Amylose(n+2) (R09994, EC 2.4.99.16). Catalysed by starch synthase (maltosyl-transferring): TSH58p_06365.
* Starch <=> Dextrin. Starch <=> Dextrin + Maltose (R02112, EC 3.2.1.1). Catalysed by maltose alpha-D-glucosyltransferase / alpha-amylase: TSH58p_08570, treS (TSH58p_16690).
* Maltodextrin <=> Maltose. Maltodextrin + H2O <=> Maltose (R11262, EC 3.2.1.1). Catalysed by maltose alpha-D-glucosyltransferase / alpha-amylase: TSH58p_08570, treS.
* Maltose <=> D-Glucose. Maltose + H2O <=> 2 D-Glucose (R00028, EC 3.2.1.20). Catalysed by alpha-glucosidase: TSH58p_03290, TSH58p_21685, TSH58p_32305.
* Maltose <=> alpha,alpha-Trehalose (R01557, EC 5.4.99.16). Catalysed by maltose alpha-D-glucosyltransferase / alpha-amylase: TSH58p_08570, treS.
* Maltose <=> D-Glucose. Amylose + n D-Glucose <=> n Maltose (R05196, EC 2.4.1.25). Catalysed by 4-alpha-glucanotransferase: malQ, TSH58p_28165.
* S-Adenosyl-L-homocysteine <=> S-Inosyl-L-homocysteine. S-Adenosyl-L-homocysteine + H2O <=> S-Inosyl-L-homocysteine + Ammonia (R00193, EC 3.5.4.28). Catalysed by 5-methylthioadenosine/S-adenosylhomocysteine deaminase: TSH58p_03015.
* 4a-Hydroxytetrahydrobiopterin <=> Dihydrobiopterin. 4a-Hydroxytetrahydrobiopterin <=> Dihydrobiopterin + H2O (R04734, EC 4.2.1.96). Catalysed by 4a-hydroxytetrahydrobiopterin dehydratase: TSH58p_01185, TSH58p_07830, TSH58p_12175.
* Tetrahydrobiopterin <=> 7,8-Dihydrobiopterin. Tetrahydrobiopterin + NADP+ <=> 7,8-Dihydrobiopterin + NADPH + H+ (R11765, EC 1.5.1.3). Catalysed by dihydrofolate reductase: TSH58p_10635.
* Naringenin <=> Naringenin 7-O-beta-D-glucoside. Naringenin 7-O-beta-D-glucoside + H2O <=> Naringenin + beta-D-Glucose (R13081, EC 3.2.1.21). Catalysed by beta-glucosidase: TSH58p_00525, TSH58p_00530, TSH58p_00565, TSH58p_24240.
* (S)-4-Hydroxymandelonitrile <=> Dhurrin. Dhurrin + H2O <=> (S)-4-Hydroxymandelonitrile + beta-D-Glucose (R10035, EC 3.2.1.21). Catalysed by beta-glucosidase: TSH58p_00525, TSH58p_00530, TSH58p_00565, TSH58p_24240.
* Reduced FMN <=> Dimethylbenzimidazole. Reduced FMN + Oxygen <=> Dimethylbenzimidazole + D-Erythrose 4-phosphate + H2O (R09083, EC 1.13.11.79). Catalysed by 5,6-dimethylbenzimidazole synthase: bluB (TSH58p_24095).
* Reduced FMN <=> Prenylated FMNH2. Dimethylallyl phosphate + Reduced FMN <=> Prenylated FMNH2 + Orthophosphate (R11225, EC 2.5.1.129). Catalysed by flavin prenyltransferase: TSH58p_06875.
* 2-Hydroxy-5-carboxymethylmuconate semialdehyde <=> 5-Carboxymethyl-2-hydroxymuconate. 2-Hydroxy-5-carboxymethylmuconate semialdehyde + NADP+ + H2O <=> 5-Carboxymethyl-2-hydroxymuconate + NADPH + H+ (R04419, EC 1.1.1.312). Catalysed by 2-hydroxy-4-carboxymuconate semialdehyde hemiacetal dehydrogenase: TSH58p_32540.
* S-(Hydroxymethyl)glutathione <=> S-Formylglutathione. S-(Hydroxymethyl)glutathione + NAD+ <=> S-Formylglutathione + NADH + H+ (R06983, EC 1.1.1.284). Catalysed by S-(hydroxymethyl)glutathione dehydrogenase / alcohol dehydrogenase: TSH58p_27700.
* S-Formylglutathione <=> Formate. S-Formylglutathione + H2O <=> Formate + Glutathione (R00527, EC 3.1.2.12). Catalysed by S-formylglutathione hydrolase: fghA (TSH58p_27705).
* 5,6,7,8-Tetrahydromethanopterin + Formaldehyde <=> 5,10-Methylenetetrahydromethanopterin. 5,6,7,8-Tetrahydromethanopterin + Formaldehyde <=> 5,10-Methylenetetrahydromethanopterin + H2O (R08058, EC 4.2.1.147). Catalysed by 5,6,7,8-tetrahydromethanopterin hydro-lyase: fae (TSH58p_01220).
* D-Galactaro-1,4-lactone <=> 5-Dehydro-4-deoxy-D-glucarate (R10847, EC 5.5.1.27). Catalysed by D-galactarolactone cycloisomerase: TSH58p_01545.
* Molybdoenzyme molybdenum cofactor <=> Guanylyl molybdenum cofactor. Molybdoenzyme molybdenum cofactor + GTP <=> Guanylyl molybdenum cofactor + Diphosphate (R11581, EC 2.7.7.77). Catalysed by molybdenum cofactor guanylyltransferase: TSH58p_08000.
* Molybdoenzyme molybdenum cofactor <=> Cytidylyl molybdenum cofactor. Molybdoenzyme molybdenum cofactor + CTP <=> Cytidylyl molybdenum cofactor + Diphosphate (R11582, EC 2.7.7.76). Catalysed by molybdenum cofactor cytidylyltransferase: TSH58p_04175.
* 5-Oxoproline <=> L-Glutamate. ATP + 5-Oxoproline + 2 H2O <=> ADP + Orthophosphate + L-Glutamate (R00251, EC 3.5.2.9). Catalysed by 5-oxoprolinase (ATP-hydrolysing): TSH58p_14405; 5-oxoprolinase (ATP-hydrolysing) subunit A: TSH58p_21795.
* Propanoate <=> Propanoyl-CoA. ATP + Propanoate + CoA <=> AMP + Diphosphate + Propanoyl-CoA (R00925, EC 6.2.1.1, 6.2.1.17). Catalysed by acetyl-CoA synthetase: TSH58p_00405, acs, TSH58p_24490; propionyl-CoA synthetase: prpE (TSH58p_06735).
* Propanoate <=> Propanoyl phosphate. ATP + Propanoate <=> ADP + Propanoyl phosphate (R01353, EC 2.7.2.1). Catalysed by acetate kinase: TSH58p_08395, TSH58p_14145, TSH58p_18985.
* D-Tagatose 6-phosphate <=> D-Tagatose 1,6-bisphosphate. D-Tagatose 6-phosphate + ATP <=> D-Tagatose 1,6-bisphosphate + ADP (R03236, EC 2.7.1.11). Catalysed by ATP-dependent phosphofructokinase / diphosphate-dependent phosphofructokinase: TSH58p_06910.
* myo-Inositol 4-phosphate <=> myo-Inositol. myo-Inositol 4-phosphate + H2O <=> myo-Inositol + Orthophosphate (R01186, EC 3.1.3.25). Catalysed by myo-inositol-1(or 4)-monophosphatase: TSH58p_16185.
* Glycerone <=> Glycerol. Glycerol + NAD+ <=> Glycerone + NADH + H+ (R01034, EC 1.1.1.6). Catalysed by glycerol dehydrogenase: gldA (TSH58p_05240).
* Agmatine <=> N-Carbamoylputrescine. Agmatine + H2O <=> N-Carbamoylputrescine + Ammonia (R01416, EC 3.5.3.12). Catalysed by agmatine deiminase: TSH58p_04565.
* N-Carbamoylputrescine <=> Putrescine. N-Carbamoylputrescine + H2O <=> Putrescine + CO2 + Ammonia (R01152, EC 3.5.1.53). Catalysed by N-carbamoylputrescine amidase: aguB (TSH58p_04895).
* 4-Aminobutyraldehyde <=> 4-Aminobutanoate. 4-Aminobutyraldehyde + NADP+ + H2O <=> 4-Aminobutanoate + NADPH + H+ (R01986, EC 1.2.1.3). Catalysed by aldehyde dehydrogenase (NAD+): TSH58p_21130, TSH58p_31020.
* 4-Aminobutyraldehyde <=> 4-Aminobutanoate. 4-Aminobutyraldehyde + NAD+ + H2O <=> 4-Aminobutanoate + NADH + H+ (R02549, EC 1.2.1.3). Catalysed by aldehyde dehydrogenase (NAD+): TSH58p_21130, TSH58p_31020.
* 5-Hydroxy-N-formylkynurenine <=> 5-Hydroxykynurenine. 5-Hydroxy-N-formylkynurenine + H2O <=> 5-Hydroxykynurenine + Formate (R04911, EC 3.5.1.9). Catalysed by arylformamidase: TSH58p_13765, TSH58p_26820.
* 3,4-Dihydroxymandelaldehyde <=> 3,4-Dihydroxyphenylethyleneglycol. 3,4-Dihydroxyphenylethyleneglycol + NAD+ <=> 3,4-Dihydroxymandelaldehyde + NADH + H+ (R04880, EC 1.1.1.1). Catalysed by S-(hydroxymethyl)glutathione dehydrogenase / alcohol dehydrogenase: TSH58p_27700; acetaldehyde dehydrogenase / alcohol dehydrogenase: TSH58p_20000; alcohol dehydrogenase, propanol-preferring: TSH58p_31960.
* Creatinine <=> Creatine. Creatinine + H2O <=> Creatine (R01884, EC 3.5.2.10). Catalysed by creatinine amidohydrolase: TSH58p_10440, TSH58p_30645.
* Creatinine <=> N-Methylhydantoin. Creatinine + H2O <=> N-Methylhydantoin + Ammonia (R02922, EC 3.5.4.21). Catalysed by cytosine/creatinine deaminase: TSH58p_08335, TSH58p_20555.
* N-Methylhydantoin <=> N-Carbamoylsarcosine. ATP + N-Methylhydantoin + 2 H2O <=> ADP + Orthophosphate + N-Carbamoylsarcosine (R03187, EC 3.5.2.14). Catalysed by N-methylhydantoinase A: TSH58p_22905, TSH58p_30650; N-methylhydantoinase B: TSH58p_22910, TSH58p_30655.
* L-Glutamate 5-semialdehyde <=> L-Glutamate. L-Glutamate 5-semialdehyde + NAD+ + H2O <=> L-Glutamate + NADH + H+ (R00245, EC 1.2.1.88). Catalysed by RHH-type transcriptional regulator, proline utilization regulon repressor / proline dehydrogenase / delta 1-pyrroline-5-carboxylate dehydrogenase: putA.
* 3'-Phosphoadenylyl sulfate <=> Adenylyl sulfate. 3'-Phosphoadenylyl sulfate + H2O <=> Adenylyl sulfate + Orthophosphate (R00508, EC 3.1.3.7). Catalysed by 3'(2'), 5'-bisphosphate nucleotidase: cysQ (TSH58p_16670).
* Parapyruvate <=> Pyruvate. Parapyruvate <=> 2 Pyruvate (R00008, EC 4.1.3.17). Catalysed by 4-hydroxy-4-methyl-2-oxoglutarate aldolase: TSH58p_09825, TSH58p_18080, TSH58p_30750, TSH58p_30790, ligK (TSH58p_32550).
* D-Galactose <=> D-Galactono-1,4-lactone. D-Galactose + NAD+ <=> D-Galactono-1,4-lactone + NADH + H+ (R01094, EC 1.1.1.48). Catalysed by D-galactose 1-dehydrogenase: TSH58p_21390.
* D-Galactose <=> D-Galactono-1,4-lactone. D-Galactose + NADP+ <=> D-Galactono-1,4-lactone + NADPH + H+ (R01097, EC 1.1.1.48). Catalysed by D-galactose 1-dehydrogenase: TSH58p_21390.
* UDP-L-arabinose <=> UDP-L-arabinofuranose (R09009, EC 5.4.99.9). Catalysed by UDP-galactopyranose mutase: glf.
* sn-Glycerol 3-phosphate <=> Glycerone phosphate. sn-Glycerol 3-phosphate + NAD+ <=> Glycerone phosphate + NADH + H+ (R00842, EC 1.1.1.94). Catalysed by glycerol-3-phosphate dehydrogenase (NAD(P)+): TSH58p_09950.
* sn-Glycerol 3-phosphate <=> Glycerone phosphate. sn-Glycerol 3-phosphate + NADP+ <=> Glycerone phosphate + NADPH + H+ (R00844, EC 1.1.1.94). Catalysed by glycerol-3-phosphate dehydrogenase (NAD(P)+): TSH58p_09950.
* sn-Glycerol 3-phosphate <=> Glycerol. ATP + Glycerol <=> ADP + sn-Glycerol 3-phosphate (R00847, EC 2.7.1.30). Catalysed by glycerol kinase: glpK (TSH58p_00700).
* sn-Glycerol 3-phosphate <=> Glycerone phosphate. sn-Glycerol 3-phosphate + FAD <=> Glycerone phosphate + FADH2 (R00848, EC 1.1.5.3). Catalysed by glycerol-3-phosphate dehydrogenase: TSH58p_00735.
* sn-Glycerol 3-phosphate <=> 1-Acyl-sn-glycerol 3-phosphate. Acyl phosphate + sn-Glycerol 3-phosphate <=> 1-Acyl-sn-glycerol 3-phosphate + Orthophosphate (R12241, EC 2.3.1.275). Catalysed by acyl phosphate:glycerol-3-phosphate acyltransferase: plsY (TSH58p_28880).
* 1,2-Diacyl-sn-glycerol <=> Phosphatidate. ATP + 1,2-Diacyl-sn-glycerol <=> ADP + Phosphatidate (R02240, EC 2.7.1.107). Catalysed by diacylglycerol kinase (ATP): TSH58p_14715.
* N-Acetyl-D-glucosamine 6-phosphate <=> D-Glucosamine 6-phosphate. N-Acetyl-D-glucosamine 6-phosphate + H2O <=> D-Glucosamine 6-phosphate + Acetate (R02059, EC 3.5.1.25). Catalysed by N-acetylglucosamine-6-phosphate deacetylase: nagA (TSH58p_14985).
* 3-(Methylthio)propanoate <=> 1,2-Dihydroxy-5-(methylthio)pent-1-en-3-one. 1,2-Dihydroxy-5-(methylthio)pent-1-en-3-one + Oxygen <=> 3-(Methylthio)propanoate + Formate + CO (R07363, EC 1.13.11.53). Catalysed by 1,2-dihydroxy-3-keto-5-methylthiopentene dioxygenase: TSH58p_03870.
* 5-Dehydro-4-deoxy-D-glucuronate <=> (4S)-4,6-Dihydroxy-2,5-dioxohexanoate (R04383, EC 5.3.1.17). Catalysed by 4-deoxy-L-threo-5-hexosulose-uronate ketol-isomerase: TSH58p_20325.
* 4-Deoxy-L-threo-hex-4-enopyranuronate <=> 5-Dehydro-4-deoxy-D-glucuronate (R13196, EC 4.2.99.25). Catalysed by unsaturated pyranuronate lyase: TSH58p_18540, TSH58p_21420.
* Ethanolamine <=> Acetaldehyde. Ethanolamine <=> Acetaldehyde + Ammonia (R00749, EC 4.3.1.7). Catalysed by ethanolamine ammonia-lyase large subunit: TSH58p_31860; ethanolamine ammonia-lyase small subunit: TSH58p_31855.
* CDP-diacylglycerol <=> Phosphatidylglycerophosphate. CDP-diacylglycerol + sn-Glycerol 3-phosphate <=> CMP + Phosphatidylglycerophosphate (R01801, EC 2.7.8.5). Catalysed by CDP-diacylglycerol---glycerol-3-phosphate 3-phosphatidyltransferase: pgsA (TSH58p_04700).
* CDP-diacylglycerol + Phosphatidylglycerol <=> Cardiolipin. Phosphatidylglycerol + CDP-diacylglycerol <=> Cardiolipin + CMP (R02030, EC 2.7.8.41). Catalysed by cardiolipin synthase (CMP-forming): TSH58p_28370.
* D-Glucose 6-phosphate <=> D-Glucose. ATP + D-Glucose <=> ADP + D-Glucose 6-phosphate (R00299, EC 2.7.1.2). Catalysed by glucokinase: glk.
* D-Glucose 6-phosphate <=> D-Fructose 6-phosphate (R00771, EC 5.3.1.9). Catalysed by glucose-6-phosphate isomerase: TSH58p_08185.
* D-Ornithine <=> 5-Amino-2-oxopentanoic acid. D-Ornithine + 2-Oxo acid <=> 5-Amino-2-oxopentanoic acid + D-Amino acid (R02459, EC 2.6.1.21). Catalysed by D-alanine transaminase: TSH58p_21525.
* Glutathione <=> Cys-Gly. Glutathione + H2O <=> Cys-Gly + L-Glutamate (R00494, EC 3.4.19.13). Catalysed by gamma-glutamyltranspeptidase / glutathione hydrolase: ggt (TSH58p_12730), TSH58p_14785, TSH58p_20780.
* Cys-Gly <=> Glycine + L-Cysteine. Cys-Gly + H2O <=> L-Cysteine + Glycine (R00899, EC 3.4.11.1, 3.4.11.2). Catalysed by leucyl aminopeptidase: TSH58p_13420, TSH58p_28260; aminopeptidase N: TSH58p_21955.

This pathway is Metabolic pathways - Azospirillum sp. TSH58.
KEGG pathway azt01100
